AGORA2 Blautia nov ERR2221279: Thiamine metabolism
Organism: Blautia nov ERR2221279
9 reactions and 19 genes.

- 5-amino-1-(5-phospho-D-ribosyl)imidazole + Water => 4-Amino-5-hydroxymethyl-2-methylpyrimidine + glycolaldehyde + 0.5 O2 + hydrogenphosphate in the cytosol. 4-amino-5-hydroxymethyl-2-methylpyrimidine synthetase, encoded by ERR2221279.contigs.RAST.CDS.5639 or ERR2221279.contigs.RAST.CDS.2489. MetaNetX MNXR80464.
- 4-Amino-5-hydroxymethyl-2-methylpyrimidine + ATP => 4-Amino-2-methyl-5-phosphomethylpyrimidine + ADP + proton in the cytosol. hydroxymethylpyrimidine kinase (ATP) (EC 2.7.1.49), encoded by ERR2221279.contigs.RAST.CDS.2493 or ERR2221279.contigs.RAST.CDS.5638 or ERR2221279.contigs.RAST.CDS.81. MetaNetX MNXR2985.
- 4-Amino-2-methyl-5-phosphomethylpyrimidine + ATP => 2-Methyl-4-amino-5-hydroxymethylpyrimidine diphosphate + ADP in the cytosol. phosphomethylpyrimidine kinase (EC 2.7.4.7), encoded by ERR2221279.contigs.RAST.CDS.2493 or ERR2221279.contigs.RAST.CDS.5638 or ERR2221279.contigs.RAST.CDS.81. MetaNetX MNXR69768.
- 2-Methyl-4-amino-5-hydroxymethylpyrimidine diphosphate + 4-Methyl-5-(2-phosphoethyl)-thiazole + proton => Diphosphate + Thiamin monophosphate in the cytosol. thiamine-phosphate diphosphorylase (EC 2.5.1.3), encoded by ERR2221279.contigs.RAST.CDS.5637 or ERR2221279.contigs.RAST.CDS.2491. MetaNetX MNXR55960.
- ATP + Thiamin monophosphate => ADP + Thiamine diphosphate in the cytosol. thiamine-phosphate kinase (EC 2.7.4.16), encoded by ERR2221279.contigs.RAST.CDS.4343.
- 5-amino-1-(5-phospho-D-ribosyl)imidazole + Water + Nicotinamide adenine dinucleotide => 4-Amino-2-methyl-5-phosphomethylpyrimidine + 2 Formate + 3 proton + Nicotinamide adenine dinucleotide - reduced in the cytosol. 4-amino-2-methyl-5-phosphomethylpyrimidine synthetase, no gene assigned. MetaNetX MNXR68362.
- 4-Methyl-5-(2-hydroxyethyl)-thiazole + ATP => 4-Methyl-5-(2-phosphoethyl)-thiazole + ADP + proton in the cytosol. hydroxyethylthiazole kinase (EC 2.7.1.50), encoded by ERR2221279.contigs.RAST.CDS.2490. MetaNetX MNXR2946.
- ATP + L-cysteine + 1-deoxy-D-xylulose 5-phosphate + L-tyrosine => 4-Hydroxy-benzyl alcohol + 4-Methyl-5-(2-phosphoethyl)-thiazole + L-alanine + AMP + Carbon dioxide + Water + proton + Diphosphate in the cytosol. thiazole phosphate synthesis, encoded by ERR2221279.contigs.RAST.CDS.5632 and unknown gene and (ERR2221279.contigs.RAST.CDS.1054 or ERR2221279.contigs.RAST.CDS.5708 or ERR2221279.contigs.RAST.CDS.5768 or ERR2221279.contigs.RAST.CDS.4366 or ERR2221279.contigs.RAST.CDS.1936 or ERR2221279.contigs.RAST.CDS.5758) and ERR2221279.contigs.RAST.CDS.5633 and ERR2221279.contigs.RAST.CDS.5634 and unknown gene. MetaNetX MNXR69971.
- ATP + Thiamin => AMP + proton + Thiamine diphosphate in the cytosol. Thiamin Pyrophosphokinase (Ec 2.7.6.2), encoded by ERR2221279.contigs.RAST.CDS.2834. KEGG R00619; MetaNetX MNXR104886.